Glycine, serine, alanine, and threonine metabolism in Sarcina nov ERR2221229
Subsystem of AGORA2 Sarcina nov ERR2221229, a genome-scale metabolic model of Sarcina nov ERR2221229, version 2.01. It holds 9 reactions and 12 genes.

- L-Aspartate 4-semialdehyde + NADP+ + phosphate <-> 4-Phospho-L-aspartate + H+ + NADPH in the cytosol. aspartate-semialdehyde dehydrogenase (EC 1.2.1.11), encoded by ERR2221229.contigs.RAST.CDS.2589.
- L-aspartate + ATP <-> 4-Phospho-L-aspartate + ADP in the cytosol. aspartate kinase (EC 2.7.2.4), encoded by ERR2221229.contigs.RAST.CDS.2811.
- Choline sulfate + H2O -> Choline + H+ + sulfate in the cytosol. Choline sulfate sulfohydrolase (EC 3.1.6.6), encoded by ERR2221229.contigs.RAST.CDS.527.
- 3-Phospho-D-glycerate + NAD+ <-> 3-phosphonatooxypyruvate(3-) + H+ + NADH in the cytosol. 3-Phospho-D-glycerateNAD+ 2-oxidoreductase (EC 1.1.1.95), encoded by ERR2221229.contigs.RAST.CDS.416.
- H2O + O-Phospho-L-serine -> phosphate + L-serine in the cytosol. Phosphoserine Phosphatase (L-Serine) (EC 3.1.3.3), encoded by ERR2221229.contigs.RAST.CDS.2089 or ERR2221229.contigs.RAST.CDS.2437 or ERR2221229.contigs.RAST.CDS.542 or ERR2221229.contigs.RAST.CDS.549.
- L-serine + 5,6,7,8-Tetrahydrofolate -> Glycine + H2O + 5,10-Methylenetetrahydrofolate in the cytosol. glycine hydroxymethyltransferase, encoded by ERR2221229.contigs.RAST.CDS.2565.
- Pyruvate + L-serine <-> L-alanine + 3-hydroxypyruvate in the cytosol. serine-pyruvate aminotransferase (EC 2.6.1.51), encoded by unknown gene and ERR2221229.contigs.RAST.CDS.415.
- H2O + O2 + Sarcosine -> formaldehyde + Glycine + Hydrogen peroxide in the cytosol. sarcosine oxidase (EC 1.5.3.1), encoded by ERR2221229.contigs.RAST.CDS.2259 and unknown gene.
- L-threonine -> 2-Oxobutanoate + Ammonium in the cytosol. L-Threonine Deaminase (EC 4.3.1.19), encoded by ERR2221229.contigs.RAST.CDS.2082.